seed.pwy316 in an organism or community that the file does not name
Subsystem of Methanothermobacter_A_sp_ (MetabioinfomicsLab/Sanguineti_2025_code), a genome-scale metabolic model of an organism or community that the file does not name. It holds 4 reactions and 2 genes.

reaction | equation | compartment | EC | gene rule | PMID
Magnesium-protoporphyrin IX chelatase | H2O + ATP + Mg + Protoporphyrin <=> 3 H+ + ADP + Phosphate + Mg-protoporphyrin IX | cytosol | 6.6.1.1 | mca_mca_bin_63425_contig_122615_1351_68 | -
magnesium-protoporphyrin-IX 13-monomethyl ester,NADPH:oxygen oxidoreductase (hydroxylating) | H+ + O2 + NADPH + Mg-Protoporphyrin IX 13-monomethyl ester => H2O + NADP + 13(1)-Hydroxy-Mg-protoporphyrin IX 13-monomethyl ester | cytosol | 1.14.13.81 | mca_mca_bin_63425_contig_60024_427_1656 | -
magnesium-protoporphyrin-IX 13-monomethyl ester,NADPH:oxygen oxidoreductase (hydroxylating) | H+ + O2 + NADPH + 13(1)-Hydroxy-Mg-protoporphyrin IX 13-monomethyl ester => 2 H2O + NADP + 13(1)-Oxo-Mg-protoporphyrin IX 13-monomethyl ester | cytosol | 1.14.13.81 | mca_mca_bin_63425_contig_60024_427_1656 | -
magnesium-protoporphyrin-IX 13-monomethyl ester,NADPH:oxygen oxidoreductase (hydroxylating) | O2 + NADPH + 13(1)-Oxo-Mg-protoporphyrin IX 13-monomethyl ester => 2 H2O + NADP + Divinylprotochlorophyllide | cytosol | 1.14.13.81 | mca_mca_bin_63425_contig_60024_427_1656 | -